One subsystem of Path2Models BMID000000140492, a genome-scale metabolic model of Prochlorococcus marinus (strain MIT 9313): 10 reactions and 7 genes.
The model assigns no subsystems; reactions are grouped by the KEGG pathway of their KEGG reaction, so a group may be only a fragment of its pathway. Arrows are two-way because the pipeline did not curate directions.

1. ATP:FMN adenylyltransferase, EC 2.7.7.2
   H(+) + ATP + flavin mononucleotide <=> diphosphate(3-) + FAD  (intracellular)
   Genes: PMT0364
   KEGG R00161

2. GTP 7,8-8,9-dihydrolase (diphosphate-forming), EC 3.5.4.25
   3 H2O + GTP <=> 2 H(+) + diphosphate(3-) + formate + 2,5-diamino-4-hydroxy-6-(5-phosphonatoribosylamino)pyrimidine(3-)  (intracellular)
   Genes: PMT0708
   KEGG R00425

3. 2,5-Diamino-6-hydroxy-4-(5-phosphoribosylamino)-pyrimidine 2-aminohydrolase, EC 3.5.4.26
   H(+) + H2O + 2,5-diamino-4-hydroxy-6-(5-phosphonatoribosylamino)pyrimidine(3-) <=> NH4(+) + 5-amino-6-(5-phospho-D-ribosylamino)uracil  (intracellular)
   Genes: PMT0375
   KEGG R03459

4. 5-amino-6-(5-phosphoribitylamino)uracil:NADP+ 1'-oxidoreductase, EC 1.1.1.193
   H(+) + 5-amino-6-(5-phospho-D-ribosylamino)uracil + NADPH <=> 5-amino-6-(5-phospho-D-ribitylamino)uracil + NADP(+)  (intracellular)
   Genes: PMT0165 or PMT0375
   KEGG R03458

5. D-ribulose 5-phosphate formate-lyase (L-3,4-dihydroxybutan-2-one 4-phosphate-forming), EC 4.1.99.12
   H(+) + 1-deoxy-L-glycero-tetrulose 4-phosphate + formate <=> D-ribulose 5-phosphate(2-)  (intracellular)
   Genes: PMT0708
   KEGG R07281

6. riboflavin-5-phosphate phosphohydrolase (acid optimum), EC 3.1.3.-, 3.1.3.2
   H2O + flavin mononucleotide <=> riboflavin + phosphate  (intracellular)
   Genes: PMT1569
   KEGG R00548

7. ATP:riboflavin 5'-phosphotransferase, EC 2.7.1.26
   H(+) + flavin mononucleotide + ADP <=> riboflavin + ATP  (intracellular)
   Genes: PMT0364
   KEGG R00549

8. 6,7-Dimethyl-8-(1-D-ribityl)lumazine:6,7-dimethyl-8-(1-D-ribityl)lumazine 2,3-butanediyltransferase, EC 2.5.1.9
   H(+) + riboflavin + 5-amino-6-(D-ribitylamino)uracil <=> H(+) + 2 6,7-dimethyl-8-(1-D-ribityl)lumazine  (intracellular)
   Genes: PMT1346
   KEGG R00066

9. 5-amino-6-(D-ribitylamino)uracil butanedionetransferase, EC 2.5.1.78, 2.5.1.9
   H(+) + 6,7-dimethyl-8-(1-D-ribityl)lumazine + 2 H2O + phosphate <=> H(+) + 1-deoxy-L-glycero-tetrulose 4-phosphate + 5-amino-6-(D-ribitylamino)uracil  (intracellular)
   Genes: PMT0081
   KEGG R04457

10. CTP:riboflavin 5'-phosphotransferase, EC 2.7.1.161
   H(+) + CDP + flavin mononucleotide <=> riboflavin + CTP(3-)  (intracellular)
   Genes: PMT0364
   KEGG R08574

Genes: PMT0708, PMT0364, PMT1569, PMT0375, PMT0165, PMT0081, PMT1346

Subsystem: Riboflavin metabolism